One subsystem of 2702.442 (emmamglass/bacterialvaginosis_interactions), a genome-scale metabolic model of Gardnerella vaginalis: 34 reactions and 33 genes.
The model file names no subsystems; reactions are grouped by the subsystem or pathway that their identifiers have in BiGG, VMH, KEGG or MetaCyc, so a group may be only a fragment of its pathway.
Identifiers like gvh:HMPREF9231_0805 are KEGG genes, often of other species, which seem to stand in for this genome's matching genes.

reaction | equation | compartment | EC | gene rule | PMID
ODCase | Orotidylic acid + H+ -> UMP + CO2 | cytosol | 4.1.1.23 | gvh:HMPREF9231_0805 or gvg:HMPREF0421_20750 | -
Rxnqt-4150 | H2O + UMP -> Uridine + Phosphate | cytosol | 3.1.3.5 | bih:BIP78_1623 | -
Uridine:Phosphate Alpha-D-Ribosyltransferase | Phosphate + Uridine <-> Uracil + Ribose 1-phosphate | cytosol | 2.4.2.2, 2.4.2.3 | psyt:DSAG12_03462 | -
UMP diphosphorylase | Uracil + PRPP -> PPi + H+ + UMP | cytosol | 2.4.2.9 | gvg:HMPREF0421_20089 | -
Ump Kinase | ATP + H+ + UMP <-> ADP + UDP | cytosol | 2.7.4.14, 2.7.4.22, 2.7.4.4 | gvg:HMPREF0421_20809 or ske:Sked_19860 | -
dTTP:uridine 5'-phosphotransferase | Uridine + TTP <-> H+ + UMP + dTDP | cytosol | 2.7.1.48 | - | -
dUTP:uridine 5'-phosphotransferase | Uridine + dUTP <-> H+ + UMP + dUDP | cytosol | 2.7.1.48 | - | -
2'-Deoxyuridine 5'-diphosphate:oxidized-thioredoxin | UDP + trdrd <-> dUDP + trdox + H2O | cytosol | 1.17.4.1 | mev:Metev_0772 or gvh:HMPREF9231_0189 or gva:HMPREF0424_0176 | -
ATP:dUMP phosphotransferase | ATP + H+ + dUMP <-> ADP + dUDP | cytosol | 2.7.4.4, 2.7.4.9 | gvg:HMPREF0421_20269 | -
2'-Deoxycytidine diphosphate:oxidized-thioredoxin 2'-oxidoreductase | CDP + trdrd <-> dCDP + H2O + trdox | cytosol | 1.17.4.1 | mev:Metev_0772 or gvh:HMPREF9231_0189 or gva:HMPREF0424_0176 | -
Cytidylate Kinase | ATP + H+ + dCMP <-> ADP + dCDP | cytosol | 2.7.4.14, 2.7.4.25 | ske:Sked_19860 | -
Thioredoxin Reductase (Nadph) | NADPH + H+ + trdox <-> NADP + trdrd | cytosol | 1.6.4.5, 1.8.1.9 | cmr:Cycma_1744 or tsm:ASU32_13775 or tvo:TVG1183005 or gvg:HMPREF0421_20118 | -
Thymidylate Kinase | ATP + H+ + dTMP <-> dTDP + ADP | cytosol | 2.7.4.12, 2.7.4.13, 2.7.4.9 | gvg:HMPREF0421_20269 | -
deoxyuridine:orthophosphate 2-deoxy-D-ribosyltransferase | Phosphate + Deoxyuridine <-> deoxyribose-1-phosphate + Uracil | cytosol | 2.4.2.1, 2.4.2.23, 2.4.2.3 | psyt:DSAG12_03462 | -
CARBPSYN-RXN | H2O + 2 ATP + L-Glutamine + H2CO3 -> Carbamoylphosphate + 2 ADP + Phosphate + L-Glutamate + 2 H+ | cytosol | 6.3.5.5 | gvh:HMPREF9231_0806 or haxi:HAALTHF_04080n or gvg:HMPREF0421_20757 | -
ASPCARBTRANS-RXN | L-Aspartate + Carbamoylphosphate -> Phosphate + H+ + N-Carbamoyl-L-aspartate | cytosol | 2.1.3.2 | gvg:HMPREF0421_20748 | -
Dihydroorotase | N-Carbamoyl-L-aspartate + H+ <-> H2O + S-Dihydroorotate | cytosol | 3.5.2.3 | gvg:HMPREF0421_20749 | -
(S)-Dihydroorotate:Nad+ Oxidoreductase | S-Dihydroorotate + NAD <-> Orotate + NADH + H+ | cytosol | 1.3.1.14, 1.3.3.2 | gvg:HMPREF0421_20752 | -
OPRT | PPi + H+ + Orotidylic acid <-> PRPP + Orotate | cytosol | 2.4.2.10 | gvh:HMPREF9231_0811 or bla:BLA_0674 | -
(S)-dihydroorotate:quinone oxidoreductase | Chinone + S-Dihydroorotate <-> Quinol + Orotate | cytosol | 1.3.5.2 | gvh:HMPREF9231_1161 | -
5'-Nucleotidase (Dcmp) | dCMP + H2O -> Deoxycytidine + Phosphate | cytosol | 3.1.3.-, 3.1.3.5 | bih:BIP78_1623 | -
Cytidine-5'-Monophosphate Phosphohydrolase | CMP + H2O -> Cytidine + Phosphate | cytosol | 3.1.3.5, 3.1.3.91 | bih:BIP78_1623 | -
Dctp Deaminase | dCTP + H2O + H+ <-> NH3 + dUTP | cytosol | 3.5.4.13 | gvh:HMPREF9231_0072 | -
Dutp Pyrophosphatase | dUTP + H2O -> PPi + 2 H+ + dUMP | cytosol | 3.6.1.19, 3.6.1.23 | cst:CLOST_0588 or gvg:HMPREF0421_20624 or gvg:HMPREF0421_20398 | -
5'-Nucleotidase (Dump) | dUMP + H2O -> Deoxyuridine + Phosphate | cytosol | 3.1.3.5 | bih:BIP78_1623 | -
5,10-Methylenetetrahydrofolate:dUMP C-methyltransferase | 5-10-Methylenetetrahydrofolate + dUMP -> dTMP + Dihydrofolate | cytosol | 2.1.1.45 | gvg:HMPREF0421_20547 | -
5'-nucleotidase (dTMP) | dTMP + H2O -> Thymidine + Phosphate | cytosol | 3.1.3.35, 3.1.3.5 | bih:BIP78_1623 | -
Cytidylate Kinase | ATP + CMP + H+ <-> ADP + CDP | cytosol | 2.7.4.14, 2.7.4.25 | ske:Sked_19860 | -
Cytidine-5'-Monophosphate Phosphoribohydrolase | H2O + CMP <-> Cytosine + alpha-D-Ribose 5-phosphate | cytosol | 3.2.2.10 | prag:EKN56_03970 | -
P1,P4-Bis(5'-Uridyl)-Tetraphosphate Uridylohydrolase | UppppU + H2O -> UTP + H+ + UMP | cytosol | 3.6.1.17 | pas:Pars_2202 | -
CTP synthase | UTP + H2O + ATP + L-Glutamine -> ADP + Phosphate + L-Glutamate + CTP + 2 H+ | cytosol | 6.3.4.2 | gvh:HMPREF9231_0452 | -
CTP aminohydrolase | H2O + CTP + H+ <-> NH3 + UTP | cytosol | 3.5.4.13 | gvh:HMPREF9231_0072 | -
Utp:Ammonia Ligase (Adp-Forming) | ATP + NH3 + UTP -> ADP + Phosphate + CTP + 2 H+ | cytosol | 6.3.4.2 | gvh:HMPREF9231_0452 | -
ATP:pseudouridine 5'-phosphotransferase | Pseudouridine + ATP <-> Pseudouridine 5'-phosphate + ADP + H+ | cytosol | 2.7.1.83 | gvg:HMPREF0421_21148 | -

Subsystem: Pyrimidine metabolism